One subsystem of AGORA2 Escherichia coli KTE190, a genome-scale metabolic model of Escherichia coli KTE190, version 2.01: 13 reactions and 20 genes.

- L-alanine <-> D-alanine in the cytosol. Alanine Racemase (EC 5.1.1.1), encoded by 1181736.3.50.peg or 1181736.3.1716.peg.
- 2 D-alanine + ATP -> ADP + D-Alanyl-D-alanine + H+ + phosphate in the cytosol. D-alanine--D-alanine ligase (EC 6.3.2.4), no gene assigned.
- D-alanine + FAD + H2O -> FADH2 + Ammonium + Pyruvate in the cytosol. D-Amino acid dehydrogenase (EC 1.4.99.1), encoded by WP_001266908.1 or A13Q_RS15170.
- N-acetyl-L-aspartate(2-) + H2O -> Acetate + L-aspartate in the cytosol. N-Acetyl-L-Aspartate Amidohydrolase (EC 3.5.1.15), encoded by A13Q_RS12415.
- L-aspartate + ATP + L-citrulline -> AMP + N(omega)-(L-Arginino)succinate + H+ + Diphosphate in the cytosol. Argininosuccinate Synthase (EC 6.3.4.5), encoded by 1181736.3.3828_23.peg.
- N(omega)-(L-Arginino)succinate <-> L-arginine + Fumarate in the cytosol. Argininosuccinate Lyase (EC 4.3.2.1), encoded by 1181736.3.1616_25.peg or 1181736.3.4650_26.peg.
- L-aspartate + ATP + L-glutamine + H2O -> AMP + L-asparagine + L-glutamate + H+ + Diphosphate in the cytosol. Asparagine Synthase (Glutamine-Hydrolysing) (EC 6.3.5.4), encoded by 1181736.3.1150_11.peg.
- L-aspartate + ATP + Ammonium <-> ADP + L-asparagine + H+ + phosphate in the cytosol. L Aspartate ammonia ligase ADP forming, encoded by A13Q_RS05975.
- L-asparagine + H2O -> L-aspartate + Ammonium in the cytosol. L-Asparagine Amidohydrolase / Cyanoamino Acid Metabolism / Nitrogen Metabolism Ec:3.5.1.1 Ec:3.5.1.38, encoded by 1181736.3.2281_16.peg or 1181736.3.3538_15.peg.
- L-aspartate + ATP + Ammonium -> AMP + L-asparagine + H+ + Diphosphate in the cytosol. asparagine synthetase (EC 6.3.1.1), encoded by 1181736.3.4437.peg.
- L-aspartate -> Fumarate + Ammonium in the cytosol. L-aspartase (EC 4.3.1.1), encoded by A13Q_RS22610 or WP_000069437.1.
- 2-Oxoglutarate + L-aspartate <-> L-glutamate + Oxaloacetate in the cytosol. Aspartate Transaminase (EC 2.6.1.1), encoded by 1181736.3.1421.peg or 1181736.3.1913.peg or 1181736.3.3218.peg.
- threo-3-Hydroxy-L-aspartate <-> Ammonium + Oxaloacetate in the cytosol. threo-3-hydroxy-L-aspartate ammonia-lyase, encoded by WP_000695027.1 or A13Q_RS17580.

Subsystem: Alanine and aspartate metabolism